Propanoate metabolism in an organism or community that the file does not name
Subsystem of 1056_or_mb1_mdr_rdr_dp_mb2_lib_bz_fix (JorgeAEP/JorgeEspejel_MasterThesis), a genome-scale metabolic model of an organism or community that the file does not name. It holds 7 reactions and 7 genes.
The model file names no subsystems; reactions are grouped by the subsystem or pathway that their identifiers have in BiGG, VMH, KEGG or MetaCyc, so a group may be only a fragment of its pathway.

- Acetoacetate + ATP + CoA -> Acetoacetyl-CoA + AMP + Diphosphate in the cytosol. Acetoacetyl-CoA:acetate CoA-transferase (EC 6.2.1.16), encoded by LGNGDG_01882.
- ATP + CoA + Propionate (n-C3:0) -> AMP + Propanoyl-CoA + Diphosphate in the cytosol. Acetyl-CoA synthase (propionate) (EC 6.2.1.17), encoded by LGNGDG_02873.
- CoA + Propionyladenylate <-> AMP + Propanoyl-CoA in the cytosol. PACPT_1, encoded by LGNGDG_04896.
- ATP + Bicarbonate + Propanoyl-CoA -> ADP + H+ + (S)-Methylmalonyl-CoA + Phosphate in the cytosol. Propionyl-CoA carboxylase (EC 6.4.1.3), encoded by LGNGDG_01317 or LGNGDG_01580.
- FAD + Propanoyl-CoA <-> FADH2 + Propenoyl-CoA in the cytosol. PPNDH2, encoded by LGNGDG_00063 or LGNGDG_02423.
- ATP + Propionate (n-C3:0) <-> Diphosphate + Propionyladenylate in the cytosol. APAT_1, encoded by LGNGDG_04896.
- CoA + (S)-Methylmalonate semialdehyde + NAD+ -> CO2 + NADH + Propanoyl-CoA in the cytosol. (S)-Methylmalonate semialdehyde:NAD+ oxidoreductase (CoA-propanoylating) (EC 1.2.1.27), encoded by LGNGDG_00063 or LGNGDG_02423.

Genes: LGNGDG_01882, LGNGDG_02873, LGNGDG_04896, LGNGDG_00063, LGNGDG_02423, LGNGDG_01317, LGNGDG_01580